A KEGG organism pathway
Organism: Listeria monocytogenes WSLC1001 (serotype 1/2a) (Prokaryotes > Bacteria > Bacilli > Listeria)
The steps and any description are KEGG's general ones. This genome's genes are matched to them by orthology.

[Reactions]
  di-trans,poly-cis-Undecaprenyl diphosphate => di-trans,poly-cis-Undecaprenyl phosphate. di-trans,poly-cis-Undecaprenyl diphosphate + H2O <=> di-trans,poly-cis-Undecaprenyl phosphate + Orthophosphate (R05627, EC 3.6.1.27). Catalysed by undecaprenyl-diphosphatase: AX10_02205, AX10_04325.
  D-Alanine + (DAG)1 (Glc)2 (GlcNAc)1 (Gro)2 (*)1 (P)2 => (Ala)1 (DAG)1 (Glc)2 (GlcNAc)1 (Gro)2 (*)1 (P)2. ATP + D-Alanine + G13185 <=> AMP + Diphosphate + G13186 (R12812, EC 6.1.1.13). Catalysed by D-alanine--poly(phosphoribitol) ligase subunit 1: AX10_13435; membrane protein involved in D-alanine export: AX10_13430; D-alanine transfer protein: AX10_13420; D-alanine--poly(phosphoribitol) ligase subunit 2: AX10_13425.
  UDP-D-galactose + di-trans,poly-cis-Undecaprenyl phosphate => Und-P-Gal. UDP-D-galactose + di-trans,poly-cis-Undecaprenyl phosphate <=> UDP + Und-P-Gal (R12814). Catalysed by lipoteichoic acid polyisoprenyl-phosphate galactosyltransferase: AX10_13225.
  Und-P-Gal + Polyglycerolphosphate lipoteichoic acid => (DAG)1 (Gal)2 (Glc)1 (Gro)2 (*)1 (P)2. n Und-P-Gal + Polyglycerolphosphate lipoteichoic acid <=> n di-trans,poly-cis-Undecaprenyl phosphate + G13192 (R12815). Catalysed by lipoteichoic acid galactosyltransferase: AX10_11655.
  D-Alanine + (DAG)1 (Gal)2 (Glc)1 (Gro)2 (*)1 (P)2 => (Ala)1 (DAG)1 (Gal)2 (Glc)1 (Gro)2 (*)1 (P)2. ATP + D-Alanine + G13192 <=> AMP + Diphosphate + G13193 (R12904, EC 6.1.1.13). Catalysed by D-alanine--poly(phosphoribitol) ligase subunit 1: AX10_13435; membrane protein involved in D-alanine export: AX10_13430; D-alanine transfer protein: AX10_13420; D-alanine--poly(phosphoribitol) ligase subunit 2: AX10_13425.
  UDP-N-acetyl-D-glucosamine + di-trans,poly-cis-Undecaprenyl phosphate => N-Acetyl-alpha-D-glucosaminyl-diphospho-ditrans,octacis-undecaprenol. UDP-N-acetyl-D-glucosamine + di-trans,poly-cis-Undecaprenyl phosphate <=> N-Acetyl-alpha-D-glucosaminyl-diphospho-ditrans,octacis-undecaprenol + UMP (R12859, EC 2.7.8.33). Catalysed by UDP-GlcNAc:undecaprenyl-phosphate/decaprenyl-phosphate GlcNAc-1-phosphate transferase: AX10_06665, AX10_13360.
  N-Acetyl-alpha-D-glucosaminyl-diphospho-ditrans,octacis-undecaprenol + UDP-N-acetyl-D-mannosamine => N-Acetyl-beta-D-mannosaminyl-(1->4)-N-acetyl-alpha-D-glucosaminyl-diphospho-ditrans,octacis-undecaprenol. UDP-N-acetyl-D-mannosamine + N-Acetyl-alpha-D-glucosaminyl-diphospho-ditrans,octacis-undecaprenol <=> N-Acetyl-beta-D-mannosaminyl-(1->4)-N-acetyl-alpha-D-glucosaminyl-diphospho-ditrans,octacis-undecaprenol + UDP (R06129, EC 2.4.1.187). Catalysed by N-acetylglucosaminyldiphosphoundecaprenol N-acetyl-beta-D-mannosaminyltransferase: AX10_06675.
  N-Acetyl-beta-D-mannosaminyl-(1->4)-N-acetyl-alpha-D-glucosaminyl-diphospho-ditrans,octacis-undecaprenol + CDP-glycerol => 4-O-[(2R)-1-Glycerophospho]-N-acetyl-beta-D-mannosaminyl-(1->4)-N-acetyl-alpha-D-glucosaminyl-diphospho-ditrans,octacis-undecaprenol. CDP-glycerol + N-Acetyl-beta-D-mannosaminyl-(1->4)-N-acetyl-alpha-D-glucosaminyl-diphospho-ditrans,octacis-undecaprenol <=> CMP + 4-O-[(2R)-1-Glycerophospho]-N-acetyl-beta-D-mannosaminyl-(1->4)-N-acetyl-alpha-D-glucosaminyl-diphospho-ditrans,octacis-undecaprenol (R12860, EC 2.7.8.44). Catalysed by teichoic acid glycerol-phosphate primase: AX10_14020.
  D-Alanine + alpha-Glycosylated WTA => (Ala)1 (Glc)1 (GlcNAc)1 (Gro)2 (ManNAc)1 (*)1 (P)2 (PP-Und)1. ATP + D-Alanine + alpha-Glycosylated WTA <=> AMP + Diphosphate + G13180 (R12863, EC 6.1.1.13). Catalysed by D-alanine--poly(phosphoribitol) ligase subunit 1: AX10_13435; membrane protein involved in D-alanine export: AX10_13430; D-alanine transfer protein: AX10_13420; D-alanine--poly(phosphoribitol) ligase subunit 2: AX10_13425.
  CDP-ribitol + Und-PP-GlcNAc-ManNAc-GroP-RboP => PolyRboP-WTA. n CDP-ribitol + Und-PP-GlcNAc-ManNAc-GroP-RboP <=> n CMP + PolyRboP-WTA (R12865, EC 2.7.8.47). Catalysed by CDP-ribitol ribitolphosphotransferase / teichoic acid ribitol-phosphate polymerase: AX10_14005, AX10_13965.
  D-Alanine + beta-Glycosylated WTA => (Ala)1 (Glc)1 (GlcNAc)1 (Gro)1 (ManNAc)1 (Rib-ol)2 (*)1 (P)3 (PP-Und)1. ATP + D-Alanine + beta-Glycosylated WTA <=> AMP + Diphosphate + G13171 (R12867, EC 6.1.1.13). Catalysed by D-alanine--poly(phosphoribitol) ligase subunit 1: AX10_13435; membrane protein involved in D-alanine export: AX10_13430; D-alanine transfer protein: AX10_13420; D-alanine--poly(phosphoribitol) ligase subunit 2: AX10_13425.
  (GlcNAc)1 (Gro)2 (ManNAc)1 (P)2 (PP-Und)1 + CDP-ribitol => (GlcNAc)1 (Gro)2 (ManNAc)1 (Rib-ol)1 (*)1 (P)3 (PP-Und)1. n CDP-ribitol + G13172 <=> n CMP + G13173 (R12869, EC 2.7.8.14). Catalysed by CDP-ribitol ribitolphosphotransferase / teichoic acid ribitol-phosphate polymerase: AX10_14005, AX10_13965.
  D-Alanine + alpha-O-GlcNAcylated WTA => (Ala)1 (GlcNAc)2 (Gro)2 (ManNAc)1 (Rib-ol)1 (*)1 (P)3 (PP-Und)1. ATP + D-Alanine + alpha-O-GlcNAcylated WTA <=> AMP + Diphosphate + G13175 (R12871, EC 6.1.1.13). Catalysed by D-alanine--poly(phosphoribitol) ligase subunit 1: AX10_13435; membrane protein involved in D-alanine export: AX10_13430; D-alanine transfer protein: AX10_13420; D-alanine--poly(phosphoribitol) ligase subunit 2: AX10_13425.
  D-Alanine + beta-O-GlcNAcylated WTA => (Ala)1 (GlcNAc)2 (Gro)2 (ManNAc)1 (Rib-ol)1 (*)1 (P)3 (PP-Und)1. ATP + D-Alanine + beta-O-GlcNAcylated WTA <=> AMP + Diphosphate + G13177 (R12873, EC 6.1.1.13). Catalysed by D-alanine--poly(phosphoribitol) ligase subunit 1: AX10_13435; membrane protein involved in D-alanine export: AX10_13430; D-alanine transfer protein: AX10_13420; D-alanine--poly(phosphoribitol) ligase subunit 2: AX10_13425.
  D-Alanine + (GlcNAc)2 (Gro)2 (ManNAc)1 (Rib-ol)1 (*)1 (P)3 (PP-Und)1 => (Ala)1 (GlcNAc)2 (Gro)2 (ManNAc)1 (Rib-ol)1 (*)1 (P)3 (PP-Und)1. ATP + D-Alanine + G13178 <=> AMP + Diphosphate + G13179 (R12875, EC 6.1.1.13). Catalysed by D-alanine--poly(phosphoribitol) ligase subunit 1: AX10_13435; membrane protein involved in D-alanine export: AX10_13430; D-alanine transfer protein: AX10_13420; D-alanine--poly(phosphoribitol) ligase subunit 2: AX10_13425.
  Phosphatidylglycerol + Glc2-DAG => GroP-Glc2DAG. Phosphatidylglycerol + Glc2-DAG <=> 1,2-Diacyl-sn-glycerol + GroP-Glc2DAG (R12900, EC 2.7.8.20). Catalysed by lipoteichoic acid synthase: AX10_13195.
  Phosphatidylglycerol + GroP-Glc2DAG => Polyglycerolphosphate lipoteichoic acid. n Phosphatidylglycerol + GroP-Glc2DAG <=> n 1,2-Diacyl-sn-glycerol + Polyglycerolphosphate lipoteichoic acid (R12901). Catalysed by lipoteichoic acid synthase: AX10_13195.
  UDP-D-glucose + 1,2-Diacyl-sn-glycerol => alpha-Glc-DAG. UDP-D-glucose + 1,2-Diacyl-sn-glycerol <=> UDP + alpha-Glc-DAG (R12902, EC 2.4.1.337). Catalysed by 1,2-diacylglycerol 3-alpha-glucosyltransferase: AX10_06845.
  UDP-D-galactose + alpha-Glc-DAG => GalGlc-DAG. UDP-D-galactose + alpha-Glc-DAG <=> UDP + GalGlc-DAG (R12903, EC 2.4.1.-). Catalysed by 1,2-diacylglycerol-3-alpha-glucose alpha-1,2-galactosyltransferase: AX10_06840.
  Phosphatidylglycerol + GalGlc-DAG => GroP-Gal-Glc-DAG. Phosphatidylglycerol + GalGlc-DAG <=> 1,2-Diacyl-sn-glycerol + GroP-Gal-Glc-DAG (R12810). Catalysed by lipoteichoic acid primase: AX10_11755.
  Phosphatidylglycerol + GroP-Gal-Glc-DAG => Polyglycerolphosphate lipoteichoic acid. n Phosphatidylglycerol + GroP-Gal-Glc-DAG <=> n 1,2-Diacyl-sn-glycerol + Polyglycerolphosphate lipoteichoic acid (R12813). Catalysed by lipoteichoic acid synthase: AX10_13195.

[Other genes on the map]
  AX10_10770: transcriptional regulator [K01005; EC 2.7.8.-]
  AX10_13705: LytR family transcriptional regulator [K01005; EC 2.7.8.-]
  AX10_06660: LytR family transcriptional regulator [K01005; EC 2.7.8.-]

Name of this pathway: Teichoic acid biosynthesis - Listeria monocytogenes WSLC1001 (serotype 1/2a)
KEGG pathway lmow00552
Class: Metabolism > Glycan biosynthesis and metabolism
